carve_LBmedium_gram_Btheta (inestm28/BioinformaticsDissertation2022): Exchange and demand reactions
Organism: an organism or community that the file does not name
258 reactions.

Boundary reactions, cytosol, leaves the system: P-Cresol; S-Adenosyl-4-methylthio-2-oxobutanoate; Heme O C49H56FeN4O5; Lipoate (protein bound); Molybdate.
Boundary reactions, extracellular space, leaves the system: 1,4-alpha-D-glucan; 2-Aminoethylphosphonate; N 2 methyl 3 5 dinitrophenyl 4 methyl 3 5 dinitroaniline; 2 methyl butanoic acid; 2-Oxobutanoate; 2-Phosphoglycolate; 3,4-Dihydroxybenzoate; N N bis 3 5 dinitrotolyl amine; 3 AMP; 3 CMP; 3-Methylbutanoic acid; 3 UMP; 4-Aminobutanoate; 4-Amino-5-hydroxymethyl-2-methylpyrimidine; 4-Hydroxy-benzyl alcohol; 4-Hydroxybenzaldehyde; 4-Hydroxybenzoate; Trans 4 Hydroxy L proline; 4 Oxopentanoate; 5-Dehydro-D-gluconate; 5'-deoxyribose; 5-Methylthio-5-deoxy-D-ribulose 1-phosphate; L-alanine-D-glutamate-meso-2,6-diaminoheptanedioate; L-alanine-D-glutamate; L-alanine-L-glutamate; Alpha L Arabinan; 3 Hydroxy 4Z decenic acid; 3 hydroxyhexanoic acid; 3 hydroxyoctanoic acid; 3 Hydroxy 6 phenylhexanoic acid; 3 Hydroxy 5 phenylpentanoic acic; 3 Hydroxypentanoic acid; 4-aminobenzoate-glutamate; L Arabinitol; Acetate; Acetaldehyde; N-Acetyl-D-mannosamine; R Acetoin; Acetamide; Adenine; Ala L asp L; Ala L glu L; Ala-L-Thr-L; D-Alanine; Ala-Gln; Ala-His; Ala-Leu; D-Alanyl-D-alanine; L-alanylglycine; Allantoin; N-Acetyl-D-glucosamine(anhydrous)N-Acetylmuramic acid; L-Arabinose; Alpha-L-Arabinan (3 subunits); L-Asparagine; Arsenate; Biotin; Butyrate (n-C4:0); Benzoate; Cellobiose; Cys Gly; Choline; Choline sulfate; Citrate; Carboxymycobactin T (R=8 carbon, final carbon is carboxyl group); CO2; Carbon monoxide; Coenzyme A; L-Carnitine; Hydrogen cyanide; Cytidine; 2,3-dihydroxybenzoate; Decanoate (n-C10:0); Deoxyguanosine; Dihydroxyacetone; Deoxyinosine; Dimethyl sulfide; Dimethyl sulfoxide; Deoxyribose; Deoxyuridine; Enterochelin; Ethanolamine; Ethanol; Formaldehyde; Iron(III) chelated carboxymycobactin T (R=8 carbon, final carbon is carboxyl group); Fe(III)dicitrate; 2-3-dihydroxybenzoylserine trimer-Fe-III; Ferrypyoverdine P putida KT2440 specific; Fe-enterobactin; Formate; L-Fucose; Fumarate; Sn-Glycero-3-phosphocholine; Glycerophosphoglycerol; Glycerophosphoserine; Beta D-Galactose; D-Galactose; Galactitol; D-Galacturonate; Glycolaldehyde; D-Glucuronate; L-Glutamine; Beta-1,3/1,4-glucan (Barley, n=4, Glc beta1->3,4 Glc); Beta-1,3/1,4-glucan (Barley, n=6, Glc beta1->3,4 Glc); Glutarate; Gly asn L; Gly asp L; Gly-Cys; Gly-Gln; Gly glu L; Gly-Leu; Gly-Met; Gly-Phe; Gly pro L C7H12N2O3; Gly-Tyr; Glycine betaine; Glycerol 3-phosphate; Glycerol; Glycine-glycine-glutamine tripeptide; Oxidized glutathione; Reduced glutathione; Guanine; Hydrogen; Hydrogen peroxide; Hydroxylamine; Hexanoate (n-C6:0); Indole; Isobutyric acid; Iron bound extracellular staphyloferrin A; Iron bound extracellular staphyloferrin B; D-Lactate; Lactose; Laminaribiose; Lysine-glutamine-glycine tripeptide; L-Lyxose; M-Xylene; L-Malate; Maltose; Mannotetraose; Methanol; Met L ala L C8H16N2O3S; D-Methionine; L methionine R oxide; L Methionine S oxide; Methanesulfonate; Nitrous oxide; NMN; Nitrite; Nitrate; Nitric oxide; O2.
Boundary reactions, extracellular space, leaves the system: Octadecenoate (n-C18:1); Octanoate (n-C8:0); Ornithine; Oxalate; P-methyltoluene; Phenylacetaldehyde; Phenylethyl alcohol; Phenethylamine; 7 Phenylheptanoic acid; 8 Phenyloctanoic acid; Pimelate; Propionate (n-C3:0); Diphosphate; L-Prolinylglycine; Pentanoate; Putrescine; Pyridoxine; Pyoverdine P putida specific; Pyruvate; Raffinose; D-Ribose; L-Rhamnose; Sulfur; Salmochelin-S2-Fe-III; Salmochelin-S4; Salmochelin-S4-Fe-III; Salmochelin-SX; D-Sorbitol; Selenate; Serine-glutamine-glycine tripeptide; Siroheme; Selenite; Sulfite; Spermidine; Staphyloferrin A; Staphyloferrin B; Succinate; D-tartrate; Taurine; Thiocyanate; Thymine; 2 4 6 Trinitrotoluene; Toluene; Thiosulfate; Undecaprenyl diphosphate; Undecaprenyl phosphate; Urea; Xanthine; Xanthosine; Xylotriose; D-Xylose; Xylan (4 backbone units, 1 glcur side chain); Xylobiose.
Boundary reactions, extracellular space, both ways: Adenosine; L-Alanine; L-Arginine; Arsenite; L-Aspartate; Calcium; Chloride; Co2+; Copper; L-Cysteine; Deoxyadenosine; Deoxycytidine; Fe2+; Iron (Fe3+); Folate; D-Glucose; L-Glutamate; Glycine; H2O; Hydrogen sulfide; H+; L-Histidine; Hypoxanthine; L-Isoleucine; Potassium; L-Leucine; Lipoate; L-Lysine; L-Methionine; Magnesium; Manganese; Molybdate; Ammonium; L-Phenylalanine; Protoheme; Phosphate; (R)-Pantothenate; L-Proline; Riboflavin C17H20N4O6; L-Serine; Sulfate; Thiamin; L-Threonine; Thymidine; L-Tryptophan; L-Tyrosine; Uracil; Uridine; L-Valine; Zinc.